blankName (saracardoso/Metabolic_Models): Peptide metabolism (part 1 of 2)
Organism: Homo sapiens
242 reactions.

- 2 H2O + Alanyl-Arginyl-Cysteine → alanine + arginine + cysteine in the cytosol. Metabolism (Formation/Degradation) of AlaArgCys, no gene assigned. Closed in the default model.
- arginine + D-alanyl-D-alanine → H2O + Arginyl-Alanyl-Alanine in the cytosol. Metabolism (Formation/Degradation) of ArgAlaAla, no gene assigned. Closed in the default model.
- arginine + Glycyl-Glycine → H2O + Arginyl-Glycyl-Glycine in the cytosol. Metabolism (Formation/Degradation) of ArgGlyGly, no gene assigned. Closed in the default model.
- 2 H2O + Alanyl-Arginyl-Glycine → alanine + arginine + glycine in the cytosol. Metabolism (Formation/Degradation) of AlaArgGly, no gene assigned. Closed in the default model.
- 2 H2O + Alanyl-Asparaginyl-Leucine → alanine + asparagine + leucine in the cytosol. Metabolism (Formation/Degradation) of AlaAsnLeu, no gene assigned. Closed in the default model.
- 2 H2O + Alanyl-Glycyl-Lysine → alanine + glycine + lysine in the cytosol. Metabolism (Formation/Degradation) of AlaGlyLys, no gene assigned. Closed in the default model.
- 2 H2O + Alanyl-Histidyl-Alanine → 2 alanine + histidine in the cytosol. Metabolism (Formation/Degradation) of AlaHisAla, no gene assigned. Closed in the default model.
- 2 H2O + Alanyl-Lysine-Threonine → alanine + lysine + threonine in the cytosol. Metabolism (Formation/Degradation) of AlaLysThr, no gene assigned. Closed in the default model.
- 2 H2O + Arginyl-Alanine-Phenylalanine → alanine + arginine + phenylalanine in the cytosol. Metabolism (Formation/Degradation) of ArgAlaPhe, no gene assigned. Closed in the default model.
- 2 H2O + Arginyl-Alanyl-Threonine → alanine + arginine + threonine in the cytosol. Metabolism (Formation/Degradation) of ArgAlaThr, no gene assigned. Closed in the default model.
- H2O + Arginyl-Arginine → 2 arginine in the cytosol. Metabolism (Formation/Degradation) of ArgArg, no gene assigned. Closed in the default model.
- 2 H2O + Arginyl-Arginyl-Lysine → 2 arginine + lysine in the cytosol. Metabolism (Formation/Degradation) of ArgArgLys, no gene assigned. Closed in the default model.
- 2 H2O + Arginyl-Arginyl-Metheonine → 2 arginine + methionine in the cytosol. Metabolism (Formation/Degradation) of ArgArgMet, no gene assigned. Closed in the default model.
- 2 H2O + Arginyl-Cystinyl-Glycine → arginine + cysteine + glycine in the cytosol. Metabolism (Formation/Degradation) of ArgCysGly, no gene assigned. Closed in the default model.
- 2 H2O + Arginyl-Cystinyl-Serine → arginine + cysteine + serine in the cytosol. Metabolism (Formation/Degradation) of ArgCysSer, no gene assigned. Closed in the default model.
- 2 H2O + Arginyl-Glutamyl-Glutamate → arginine + 2 glutamate in the cytosol. Metabolism (Formation/Degradation) of ArgGluGlu, no gene assigned. Closed in the default model.
- 2 H2O + Arginyl-Glutamyl-Proline → arginine + glutamate + proline in the cytosol. Metabolism (Formation/Degradation) of ArgGluPro, no gene assigned. Closed in the default model.
- 2 H2O + Arginyl-Histidyl-Threonine → arginine + histidine + threonine in the cytosol. Metabolism (Formation/Degradation) of ArgHisThr, no gene assigned. Closed in the default model.
- 2 H2O + Arginyl-Leucyl-Phenylalanine → arginine + leucine + phenylalanine in the cytosol. Metabolism (Formation/Degradation) of ArgLeuPhe, no gene assigned. Closed in the default model.
- 2 H2O + Arginyl-Lysyl-Aspartate → arginine + aspartate + lysine in the cytosol. Metabolism (Formation/Degradation) of ArgLysAsp, no gene assigned. Closed in the default model.
- 2 H2O + Arginyl-Phenylalanine-Arginine → 2 arginine + phenylalanine in the cytosol. Metabolism (Formation/Degradation) of ArgPheArg, no gene assigned. Closed in the default model.
- 2 H2O + Arginyl-Prolyl-Methionine → arginine + methionine + proline in the cytosol. Metabolism (Formation/Degradation) of ArgProMet, no gene assigned. Closed in the default model.
- 2 H2O + Arginyl-Prolyl-Threonine → arginine + proline + threonine in the cytosol. Metabolism (Formation/Degradation) of ArgProThr, no gene assigned. Closed in the default model.
- 2 H2O + Arginyl-Seryl-Serine → arginine + 2 serine in the cytosol. Metabolism (Formation/Degradation) of ArgSerSer, no gene assigned. Closed in the default model.
- 2 H2O + Argtyrval → arginine + tyrosine + valine in the cytosol. Metabolism (Formation/Degradation) of ArgtyrVal, no gene assigned. Closed in the default model.
- 2 H2O + Arginyl-Valyl-Cysteine → arginine + cysteine + valine in the cytosol. Metabolism (Formation/Degradation) of ArgValCys, no gene assigned. Closed in the default model.
- 2 H2O + Arginyl-Valyl-Tryptophan → arginine + tryptophan + valine in the cytosol. Metabolism (Formation/Degradation) of ArgValTrp, no gene assigned. Closed in the default model.
- tryptophan + Glycylleucine → H2O + Tryptophanyl-Glycyl-Leucine in the cytosol. Metabolism (Formation/Degradation) of TrpGlyLeu, no gene assigned. Closed in the default model.
- tryptophan + Glycyl-Phenylalanine → H2O + Tryptophanyl-Glycyl-Phenylalanine in the cytosol. Metabolism (Formation/Degradation) of TrpGlyPhe, no gene assigned. Closed in the default model.
- tryptophan + L-Prolinylglycine → H+ + H2O + Tryptophanyl-Prolyl-Glycine in the cytosol. Metabolism (Formation/Degradation) of TrpProGly, no gene assigned. Closed in the default model.
- 2 H2O + Asparaginyl-Asparaginyl-Arginine → arginine + 2 asparagine in the cytosol. Metabolism (Formation/Degradation) of AsnAsnArg, no gene assigned. Closed in the default model.
- 2 H2O + Asparaginyl-Cysteinyl-Cysteine → asparagine + 2 cysteine in the cytosol. Metabolism (Formation/Degradation) of AsnCysCys, no gene assigned. Closed in the default model.
- 2 H2O + Asparaginyl-Methionyl-Proline → asparagine + methionine + proline in the cytosol. Metabolism (Formation/Degradation) of AsnMetPro, no gene assigned. Closed in the default model.
- 2 H2O + Asparaginyl-Phenylalanyl-Aspartate → asparagine + aspartate + phenylalanine in the cytosol. Metabolism (Formation/Degradation) of AsnPheAsp, no gene assigned. Closed in the default model.
- 2 H2O + Asparaginyl-Phenylalanyl-Cysteine → asparagine + cysteine + phenylalanine in the cytosol. Metabolism (Formation/Degradation) of AsnPheCys, no gene assigned. Closed in the default model.
- 2 H2O + Asparaginyl-Tyrosyl-Glycine → asparagine + glycine + tyrosine in the cytosol. Metabolism (Formation/Degradation) of AsntyrGly, no gene assigned. Closed in the default model.
- 2 H2O + Asparaginyl-Tyrosyl-Phenylalanine → asparagine + phenylalanine + tyrosine in the cytosol. Metabolism (Formation/Degradation) of AsntyrPhe, no gene assigned. Closed in the default model.
- 2 H2O + Asparaginyl-Tyrosyl-Threonine → asparagine + threonine + tyrosine in the cytosol. Metabolism (Formation/Degradation) of AsntyrThr, no gene assigned. Closed in the default model.
- 2 H2O + Asparaginyl-Alanyl-Arginine → alanine + arginine + aspartate in the cytosol. Metabolism (Formation/Degradation) of AspAlaArg, no gene assigned. Closed in the default model.
- 2 H2O + Aspartyl-Asparaginyl-Glutamate → asparagine + aspartate + glutamate in the cytosol. Metabolism (Formation/Degradation) of AspAsnGlu, no gene assigned. Closed in the default model.
- H2O + Aspartyl-Glutamate → aspartate + glutamate in the cytosol. Metabolism (Formation/Degradation) of AspGlu, no gene assigned. Closed in the default model.
- 2 H2O + Aspartyl-Glutamyl-Proline → aspartate + glutamate + proline in the cytosol. Metabolism (Formation/Degradation) of AspGluPro, no gene assigned. Closed in the default model.
- 2 H2O + Aspartyl-Glutamyl-Tryptophan → aspartate + glutamate + tryptophan in the cytosol. Metabolism (Formation/Degradation) of AspGluTrp, no gene assigned. Closed in the default model.
- 2 H2O + Aspartyl-Histidyl-Cysteine → aspartate + cysteine + histidine in the cytosol. Metabolism (Formation/Degradation) of AspHisCys, no gene assigned. Closed in the default model.
- 2 H2O + Aspartyl-Histidyl-Proline → aspartate + histidine + proline in the cytosol. Metabolism (Formation/Degradation) of AspHisPro, no gene assigned. Closed in the default model.
- 2 H2O + Aspartyl-Lysyl-Glutamate → aspartate + glutamate + lysine in the cytosol. Metabolism (Formation/Degradation) of AspLysGlu, no gene assigned. Closed in the default model.
- 2 H2O + Aspartyl-Lysyl-Histidine → aspartate + histidine + lysine in the cytosol. Metabolism (Formation/Degradation) of AspLysHis, no gene assigned. Closed in the default model.
- 2 H2O + Aspartyl-Methionyl-Aspartate → 2 aspartate + methionine in the cytosol. Metabolism (Formation/Degradation) of AspMetAsp, no gene assigned. Closed in the default model.
- 2 H2O + Aspartyl-Prolyl-Lysine → aspartate + lysine + proline in the cytosol. Metabolism (Formation/Degradation) of AspProLys, no gene assigned. Closed in the default model.
- 2 H2O + Aspartyl-Valyl-Asparagine → asparagine + aspartate + valine in the cytosol. Metabolism (Formation/Degradation) of AspValAsn, no gene assigned. Closed in the default model.
- 2 H2O + Cystyl-Asparaginyl-Methionine → asparagine + cysteine + methionine in the cytosol. Metabolism (Formation/Degradation) of CysAsnMet, no gene assigned. Closed in the default model.
- 2 H2O + Cystyl-Aspartyl-Phenylalanine → aspartate + cysteine + phenylalanine in the cytosol. Metabolism (Formation/Degradation) of CysAspPhe, no gene assigned. Closed in the default model.
- H2O + Cystyl-Cysteine → 2 cysteine in the cytosol. Metabolism (Formation/Degradation) of CysCys, no gene assigned. Closed in the default model.
- 2 H2O + Cystyl-Glutaminyl-Methionine → cysteine + glutamine + methionine in the cytosol. Metabolism (Formation/Degradation) of CysGlnMet, no gene assigned. Closed in the default model.
- 2 H2O + Cystyl-Glutamyl-Histidine → cysteine + glutamate + histidine in the cytosol. Metabolism (Formation/Degradation) of CysGluHis, no gene assigned. Closed in the default model.
- 2 H2O + Cystyl-Glutamyl-Tryptophan → cysteine + glutamate + tryptophan in the cytosol. Metabolism (Formation/Degradation) of CysGluTrp, no gene assigned. Closed in the default model.
- 2 H2O + Cystyl-Leucyl-Threonine → cysteine + leucine + threonine in the cytosol. Metabolism (Formation/Degradation) of CysLeuThr, no gene assigned. Closed in the default model.
- 2 H2O + Cystyl-Seryl-Methionine → cysteine + methionine + serine in the cytosol. Metabolism (Formation/Degradation) of CysSerMet, no gene assigned. Closed in the default model.
- 2 H2O + Cystyl-Tyrosyl-Asparagine → asparagine + cysteine + tyrosine in the cytosol. Metabolism (Formation/Degradation) of CystyrAsn, no gene assigned. Closed in the default model.
- 2 H2O + Glutaminyl-Asparaginyl-Glutamine → asparagine + 2 glutamine in the cytosol. Metabolism (Formation/Degradation) of GlnAsnGln, no gene assigned. Closed in the default model.
- 2 H2O + Glutaminyl-Histidyl-Histidine → glutamine + 2 histidine in the cytosol. Metabolism (Formation/Degradation) of GlnHisHis, no gene assigned. Closed in the default model.
- 2 H2O + Glutaminyl-Histidyl-Lysine → glutamine + histidine + lysine in the cytosol. Metabolism (Formation/Degradation) of GlnHisLys, no gene assigned. Closed in the default model.
- 2 H2O + Glutaminyl-Lysyl-Lysine → glutamine + 2 lysine in the cytosol. Metabolism (Formation/Degradation) of GlnLysLys, no gene assigned. Closed in the default model.
- 2 H2O + Glutaminyl-Lysyl-Tryptophan → glutamine + lysine + tryptophan in the cytosol. Metabolism (Formation/Degradation) of GlnLysTrp, no gene assigned. Closed in the default model.
- 2 H2O + Glutaminyl-Prolyl-Glutamate → glutamate + glutamine + proline in the cytosol. Metabolism (Formation/Degradation) of GlnProGlu, no gene assigned. Closed in the default model.
- 2 H2O + Glutaminyl-Tryptophanyl-Glutamate → glutamate + glutamine + tryptophan in the cytosol. Metabolism (Formation/Degradation) of GlnTrpGlu, no gene assigned. Closed in the default model.
- 2 H2O + Glutaminyl-Tyrosyl-Leucine → glutamine + leucine + tyrosine in the cytosol. Metabolism (Formation/Degradation) of GlntyrLeu, no gene assigned. Closed in the default model.
- 2 H2O + Glutaminyl-Arginyl-Leucine → arginine + glutamate + leucine in the cytosol. Metabolism (Formation/Degradation) of GluArgLeu, no gene assigned. Closed in the default model.
- 2 H2O + Glutaminyl-Asparaginyl-Leucine → asparagine + glutamate + leucine in the cytosol. Metabolism (Formation/Degradation) of GluAsnLeu, no gene assigned. Closed in the default model.
- H2O + Glutamyl-Glutamate → 2 glutamate in the cytosol. Metabolism (Formation/Degradation) of GluGlu, no gene assigned. Closed in the default model.
- 2 H2O + Glutamyl-Isoleucyl-Lysine → glutamate + isoleucine + lysine in the cytosol. Metabolism (Formation/Degradation) of GluIleLys, no gene assigned. Closed in the default model.
- H2O + Glutamyl-Leucine → glutamate + leucine in the cytosol. Metabolism (Formation/Degradation) of GluLeu, no gene assigned. Closed in the default model.
- H2O + Glutamyl-Methionine → glutamate + methionine in the cytosol. Metabolism (Formation/Degradation) of GluMet, no gene assigned. Closed in the default model.
- 2 H2O + Glutamyl-Methioninyl-Histidine → glutamate + histidine + methionine in the cytosol. Metabolism (Formation/Degradation) of GluMetHis, no gene assigned. Closed in the default model.
- H2O + Glutamyl-Threonine → glutamate + threonine in the cytosol. Metabolism (Formation/Degradation) of GluThr, no gene assigned. Closed in the default model.
- 2 H2O + Glutamyl-Threonyl-Lysine → glutamate + lysine + threonine in the cytosol. Metabolism (Formation/Degradation) of GluThrLys, no gene assigned. Closed in the default model.
- 2 H2O + Glutamyl-Tryptophanyl-Alanine → alanine + glutamate + tryptophan in the cytosol. Metabolism (Formation/Degradation) of GluTrpAla, no gene assigned. Closed in the default model.
- 2 H2O + Glycyl-Histidyl-Asparagine → asparagine + glycine + histidine in the cytosol. Metabolism (Formation/Degradation) of GlyHisAsn, no gene assigned. Closed in the default model.
- 2 H2O + Glycyl-Histidyl-Lysine → glycine + histidine + lysine in the cytosol. Metabolism (Formation/Degradation) of GlyHisLys, no gene assigned. Closed in the default model.
- 2 H2O + Glycyl-Lysyl-Cysteine → cysteine + glycine + lysine in the cytosol. Metabolism (Formation/Degradation) of GlyLysCys, no gene assigned. Closed in the default model.
- 2 H2O + Glycyl-Lysyl-Phenylalanine → glycine + lysine + phenylalanine in the cytosol. Metabolism (Formation/Degradation) of GlyLysPhe, no gene assigned. Closed in the default model.
- 2 H2O + Glycyl-Tyrosyl-Lysine → glycine + lysine + tyrosine in the cytosol. Metabolism (Formation/Degradation) of GlytyrLys, no gene assigned. Closed in the default model.
- 2 H2O + Glycyl-Valyl-Histidine → glycine + histidine + valine in the cytosol. Metabolism (Formation/Degradation) of GlyValHis, no gene assigned. Closed in the default model.
- 2 H2O + Histidyl-Arginyl-Cysteine → arginine + cysteine + histidine in the cytosol. Metabolism (Formation/Degradation) of HisArgCys, no gene assigned. Closed in the default model.
- 2 H2O + Histidyl-Arginyl-Serine → arginine + histidine + serine in the cytosol. Metabolism (Formation/Degradation) of HisArgSer, no gene assigned. Closed in the default model.
- H2O + Histidyl-Aspartate → aspartate + histidine in the cytosol. Metabolism (Formation/Degradation) of HisAsp, no gene assigned. Closed in the default model.
- 2 H2O + Histidyl-Cystyl-Cysteine → 2 cysteine + histidine in the cytosol. Metabolism (Formation/Degradation) of HisCysCys, no gene assigned. Closed in the default model.
- 2 H2O + Histidyl-Glutaminyl-Alanine → alanine + glutamine + histidine in the cytosol. Metabolism (Formation/Degradation) of HisGlnAla, no gene assigned. Closed in the default model.
- H2O + Histidyl-Glutamate → glutamate + histidine in the cytosol. Metabolism (Formation/Degradation) of HisGlu, no gene assigned. Closed in the default model.
- 2 H2O + Histidyl-Glutamyl-Glutamine → glutamate + glutamine + histidine in the cytosol. Metabolism (Formation/Degradation) of HisGluGln, no gene assigned. Closed in the default model.
- 2 H2O + Histidyl-Lysyl-Lysine → glycine + histidine + lysine in the cytosol. Metabolism (Formation/Degradation) of HisGlyLys, no gene assigned. Closed in the default model.
- 2 H2O + Histidyl-Histidyl-Lysine → 2 histidine + lysine in the cytosol. Metabolism (Formation/Degradation) of HisHisLys, no gene assigned. Closed in the default model.
- 2 H2O + Histidyl-Lysyl-Alanine → alanine + histidine + lysine in the cytosol. Metabolism (Formation/Degradation) of HisLysAla, no gene assigned. Closed in the default model.
- 2 H2O + Histidyl-Lysyl-Glutamate → glutamate + histidine + lysine in the cytosol. Metabolism (Formation/Degradation) of HisLysGlu, no gene assigned. Closed in the default model.
- 2 H2O + Histidyl-Lysyl-Isoleucine → histidine + isoleucine + lysine in the cytosol. Metabolism (Formation/Degradation) of HisLysIle, no gene assigned. Closed in the default model.
- 2 H2O + Histidyl-Lysyl-Threonine → histidine + lysine + threonine in the cytosol. Metabolism (Formation/Degradation) of HisLysThr, no gene assigned. Closed in the default model.
- 2 H2O + Histidyl-Lysyl-Valine → histidine + lysine + valine in the cytosol. Metabolism (Formation/Degradation) of HisLysVal, no gene assigned. Closed in the default model.
- H2O + Histidyl-Methionine → histidine + methionine in the cytosol. Metabolism (Formation/Degradation) of HisMet, no gene assigned. Closed in the default model.
- 2 H2O + Histidyl-Methionyl-Glutamine → glutamine + histidine + methionine in the cytosol. Metabolism (Formation/Degradation) of HisMetGln, no gene assigned. Closed in the default model.
- 2 H2O + Histidyl-Phenylalanyl-Arginine → arginine + histidine + phenylalanine in the cytosol. Metabolism (Formation/Degradation) of HisPheArg, no gene assigned. Closed in the default model.
- 2 H2O + Histidyl-Prolyl-Lysine → histidine + lysine + proline in the cytosol. Metabolism (Formation/Degradation) of HisProLys, no gene assigned. Closed in the default model.
- 2 H2O + Histidyl-Tryptophanyl-Histidine → 2 histidine + tryptophan in the cytosol. Metabolism (Formation/Degradation) of HisTrpHis, no gene assigned. Closed in the default model.
- 2 H2O + Isoleucyl-Arginyl-Isoleucine → arginine + 2 isoleucine in the cytosol. Metabolism (Formation/Degradation) of IleArgIle, no gene assigned. Closed in the default model.
- 2 H2O + Isoleucyl-Asparaginyl-Histidine → asparagine + histidine + isoleucine in the cytosol. Metabolism (Formation/Degradation) of IleAsnHis, no gene assigned. Closed in the default model.
- H2O + Isolecyl-Aspartate → aspartate + isoleucine in the cytosol. Metabolism (Formation/Degradation) of IleAsp, no gene assigned. Closed in the default model.
- 2 H2O + Isolecyl-Glutaminyl-Glutamate → glutamate + glutamine + isoleucine in the cytosol. Metabolism (Formation/Degradation) of IleGlnGlu, no gene assigned. Closed in the default model.
- 2 H2O + Isolecyl-Glycyl-Arginine → arginine + glycine + isoleucine in the cytosol. Metabolism (Formation/Degradation) of IleGlyArg, no gene assigned. Closed in the default model.
- 2 H2O + Isolecyl-Prolyl-Lysine → isoleucine + lysine + proline in the cytosol. Metabolism (Formation/Degradation) of IleProLys, no gene assigned. Closed in the default model.
- 2 H2O + Isolecyl-Seryl-Arginine → arginine + isoleucine + serine in the cytosol. Metabolism (Formation/Degradation) of IleSerArg, no gene assigned. Closed in the default model.
- 2 H2O + Isolecyl-Tryptophanyl-Tyrosine → isoleucine + tryptophan + tyrosine in the cytosol. Metabolism (Formation/Degradation) of IleTrptyr, no gene assigned. Closed in the default model.
- 2 H2O + Leucyl-Alanyl-Arginine → alanine + arginine + leucine in the cytosol. Metabolism (Formation/Degradation) of LeuAlaArg, no gene assigned. Closed in the default model.
- 2 H2O + Leucyl-Asparaginyl-Aspartate → asparagine + aspartate + leucine in the cytosol. Metabolism (Formation/Degradation) of LeuAsnAsp, no gene assigned. Closed in the default model.
- 2 H2O + Leucyl-Aspartyl-Lysine → aspartate + leucine + lysine in the cytosol. Metabolism (Formation/Degradation) of LeuAspLys, no gene assigned. Closed in the default model.
- 2 H2O + Leucyl-Leucyl-Tryptophan → 2 leucine + tryptophan in the cytosol. Metabolism (Formation/Degradation) of LeuLeuTrp, no gene assigned. Closed in the default model.
- H2O + Leucyl-Proline → leucine + proline in the cytosol. Metabolism (Formation/Degradation) of LeuPro, no gene assigned. Closed in the default model.
- 2 H2O + Leucyl-Prolyl-Arginine → arginine + leucine + proline in the cytosol. Metabolism (Formation/Degradation) of LeuProArg, no gene assigned. Closed in the default model.
- 2 H2O + Leucyl-Seryl-Tryptophan → leucine + serine + tryptophan in the cytosol. Metabolism (Formation/Degradation) of LeuSerTrp, no gene assigned. Closed in the default model.
- H2O + Leucyl-Tryptophan → leucine + tryptophan in the cytosol. Metabolism (Formation/Degradation) of LeuTrp, no gene assigned. Closed in the default model.
- 2 H2O + Leucyl-Tryptophanyl-Arginine → arginine + leucine + tryptophan in the cytosol. Metabolism (Formation/Degradation) of LeuTrpArg, no gene assigned. Closed in the default model.
- 2 H2O + Leucyl-Tyrosyl-Tyrosine → leucine + 2 tyrosine in the cytosol. Metabolism (Formation/Degradation) of Leutyrtyr, no gene assigned. Closed in the default model.
- H2O + Leucyl-Valine → leucine + valine in the cytosol. Metabolism (Formation/Degradation) of LeuVal, no gene assigned. Closed in the default model.
- H+ + 2 H2O + Lysyl-Arginyl-Leucine → arginine + leucine + lysine in the cytosol. Metabolism (Formation/Degradation) of LysArgLeu, no gene assigned. Closed in the default model.